Clostridium difficile 630 (csbl/Jenior_CdifficileGENRE_2021): Reactions with no subsystem
Organism: Clostridioides difficile 630
51 reactions and 21 genes.

1. NAD kinase (dTTP), EC 2.7.1.23
   NADP + H+ + dTDP -> NAD + TTP  (cytosol)
   Genes: 272563.8.peg.1101

2. DNA replication
   H2O + 4 ATP + dATP + 0.5 dGTP + 0.5 dCTP + TTP -> 4 ADP + 4 Phosphate + PPi + DNA replication  (cytosol)

3. Biomass Reaction
   0.2 Cell Wall polymer + 0.2 Cofactor Pool + 20 H2O + 20 ATP + 0.05 Lipid + 0.4 Protein biosynthesis + 0.05 DNA replication + 0.15 RNA transcription -> 20 ADP + 20 Phosphate + Biomass  (cytosol)

4. D-glucose aldose-ketose-isomerase, EC 5.3.1.5
   D-Glucose <-> D-Fructose  (cytosol)
   Genes: 272563.8.peg.3208 or 272563.8.peg.3438

5. 2-deoxyglucose-6-phosphatase, EC 3.1.3.-, 3.1.3.68
   H2O + D-fructose-1-phosphate <-> Phosphate + D-Fructose  (cytosol)

6. CDP-diacylglycerol synthetase (n-C16:0), EC 2.7.7.41
   CTP + 1,2-dihexadecanoyl-sn-glycerol 3-phosphate <-> PPi + H+ + CDP-1,2-dihexadecanoylglycerol  (cytosol)
   Genes: 272563.8.peg.2247

7. Phosphatidylglycerol synthase (n-C16:0), EC 2.7.8.5
   Glycerol-3-phosphate + CDP-1,2-dihexadecanoylglycerol <-> CMP + Phosphatidylglycerophosphate dihexadecanoyl  (cytosol)
   Genes: 272563.8.peg.1394

8. Lipid composition
   0.005 Phosphatidylglycerol dioctadecanoyl + 0.005 Phosphatidylglycerophosphate ditetradecanoyl + 0.005 Phosphatidylglycerophosphate dihexadecanoyl + 0.005 Diglucosyl-1,2 dipalmitoylglycerol + 0.005 Diglucosyl-1,2 dimyristoylglycerol + 0.005 Monoglucosyl-1,2 dipalmitoylglycerol + 0.005 Monoglucosyl-1,2 dimyristoylglycerol -> Lipid  (cytosol)

9. D-glucose-6-phosphate aldose-ketose-isomerase, EC 5.3.1.9
   D-glucose-6-phosphate <-> D-fructose-6-phosphate  (cytosol)
   Genes: 272563.8.peg.3438

10. CDP-diacylglycerol synthetase (n-C14:0), EC 2.7.7.41
   CTP + 1,2-ditetradecanoyl-sn-glycerol 3-phosphate <-> PPi + H+ + CDP-1,2-ditetradecanoylglycerol  (cytosol)
   Genes: 272563.8.peg.2247

11. Phosphatidylglycerol synthase (n-C14:0), EC 2.7.8.5
   Glycerol-3-phosphate + CDP-1,2-ditetradecanoylglycerol <-> CMP + Phosphatidylglycerophosphate ditetradecanoyl  (cytosol)
   Genes: 272563.8.peg.1394

12. p-Hydroxyphenylacetate decarboxylase
   2 H2O + p-hydroxyphenylpyruvate <-> CO2 + 4 H+ + 4-Hydroxymandelate  (cytosol)
   Genes: 272563.8.peg.172

13. RNA transcription
   H2O + 2 ATP + 0.5 GTP + 0.5 CTP + 0.5 UTP -> 2 ADP + 2 Phosphate + PPi + RNA transcription  (cytosol)

14. Teichoic acid biosynthesis
   CDPglycerol + N-Acetyl-beta-D-mannosaminyl-1,4-N-acetyl-D- glucosaminyldiphosphoundecaprenol -> CMP + Teichoic acid  (cytosol)
   Genes: 272563.8.peg.262

15. Cell wall biosynthesis
   0.05 Teichoic acid + 1.5 generic peptidoglycan (mass) -> Cell Wall polymer  (cytosol)

16. Peptidoglycan synthesis
   H2O + 4 ATP + Undecaprenyl-diphospho-N-acetylmuramoyl-(N-acetylglucosamine)-L-alanyl-gamma-D-glutamyl-L-lysyl-D-alanyl-D-alanine + Undecaprenyl-diphospho-N-acetylmuramoyl--N-acetylglucosamine-L-ala-D-glu-meso-2-6-diaminopimeloyl-D-ala-D-ala -> 4 ADP + 4 Phosphate + 0.5 D-Alanine + Bactoprenyl diphosphate + generic peptidoglycan (mass)  (cytosol)
   Genes: 272563.8.peg.2775

17. Phospholipase A2 (phosphatidate, n-C14:0) (periplasm), EC 3.1.1.4
   H2O + 1,2-ditetradecanoyl-sn-glycerol 3-phosphate <-> 2 H+ + Myristic acid + 1-tetradecanoyl-sn-glycerol 3-phosphate  (cytosol)

18. Lysophospholipase L1 (2-acylglycerophosphotidate, n-C14:0) (periplasm), EC 3.1.1.5
   H2O + 1-tetradecanoyl-sn-glycerol 3-phosphate <-> H+ + Glycerol-3-phosphate + Myristic acid  (cytosol)

19. Glycerophosphodiester phosphodiesterase (Glycerophosphoglycerol), EC 3.1.4.46
   H2O + Glycerophosphoglycerol <-> H+ + Glycerol-3-phosphate + Glycerol  (cytosol)
   Genes: 272563.8.peg.1473 or 272563.8.peg.1743

20. Lysophospholipase L1 (2-acylglycerophosphotidate, n-C16:0) (periplasm), EC 3.1.1.5
   H2O + 1-hexadecanoyl-sn-glycerol 3-phosphate <-> 2 H+ + Glycerol-3-phosphate + Palmitate  (cytosol)

21. Phospholipase A2 (phosphatidate, n-C16:0) (periplasm), EC 3.1.1.4
   H2O + 1,2-dihexadecanoyl-sn-glycerol 3-phosphate <-> H+ + Palmitate + 1-hexadecanoyl-sn-glycerol 3-phosphate  (cytosol)

22. fatty acid synthase (n-C18:0)
   2 NADPH + 3 H+ + Malonyl-CoA + Palmitate <-> H2O + 2 NADP + CoA + CO2 + ocdca  (cytosol)

23. Lysophospholipase L1 (2-acylglycerophosphoglycerol, n-C18:0) (periplasm), EC 3.1.1.5
   H2O + 1-Acyl-sn-glycero-3-phosphoglycerol octadecanoyl <-> H+ + ocdca + Glycerophosphoglycerol  (cytosol)

24. Phospholipase A2 (phosphatidylglycerol, n-C18:0) (periplasm), EC 3.1.1.4
   H2O + Phosphatidylglycerol dioctadecanoyl <-> H+ + ocdca + 1-Acyl-sn-glycero-3-phosphoglycerol octadecanoyl  (cytosol)

25. b-ketoacyl synthetase (palmitate, n-C16:0)
   14 NADPH + Acetyl-CoA + 20 H+ + 7 Malonyl-CoA <-> 6 H2O + 14 NADP + 8 CoA + 7 CO2 + Palmitate  (cytosol)

26. b-ketoacyl synthetase (n-C14:0)
   12 NADPH + Acetyl-CoA + 17 H+ + 6 Malonyl-CoA <-> 5 H2O + 12 NADP + 7 CoA + 6 CO2 + Myristic acid  (cytosol)

27. Nucleoside triphosphatase
   3 Phosphate + 3 H+ + Guanosine -> 3 H2O + GTP  (cytosol)

28. (S)-dihydroorotate:NADP+ oxidoreductase, EC 1.3.1.15
   NADP + S-Dihydroorotate <-> NADPH + H+ + Orotate  (cytosol)

29. Aspartate oxidase
   FAD + L-Aspartate <-> FADH2 + Iminoaspartate  (cytosol)

30. 2C-methyl-D-erythritol 2,4 cyclodiphosphate dehydratase
   NADH + H+ + 2-C-methyl-D-erythritol2-4-cyclodiphosphate -> H2O + NAD + 1-Hydroxy-2-methyl-2-butenyl 4-diphosphate  (cytosol)

31. UDP-N-acetyl-D-glucosamine pyrophosphohydrolase (periplasm), EC 3.6.1.45
   H2O + UDP-N-acetylglucosamine <-> 2 H+ + UMP + N-Acetyl-D-glucosamine1-phosphate  (cytosol)

32. Nucleoside triphosphatase
   3 H2O + dGTP <-> 3 Phosphate + 3 H+ + Deoxyguanosine  (cytosol)

33. Phosphatidate phosphatase (n-C16:0), EC 3.1.3.4
   H2O + 1,2-dihexadecanoyl-sn-glycerol 3-phosphate <-> Phosphate + H+ + 1,2-Diacyl-sn-glycerol dihexadecanoyl  (cytosol)

34. palmitoyl-UDP-glucosyltransferase (monoglucosyl)
   UDP-glucose + 1,2-Diacyl-sn-glycerol dihexadecanoyl <-> UDP + Monoglucosyl-1,2 dipalmitoylglycerol  (cytosol)
   Genes: 272563.8.peg.2852

35. palmitoyl-UDP-glucosyltransferase (diglucosyl)
   UDP-glucose + Monoglucosyl-1,2 dipalmitoylglycerol <-> UDP + Diglucosyl-1,2 dipalmitoylglycerol  (cytosol)
   Genes: 272563.8.peg.2852

36. Phosphatidate phosphatase (n-C14:0), EC 3.1.3.4
   H2O + 1,2-ditetradecanoyl-sn-glycerol 3-phosphate <-> Phosphate + H+ + 1,2-Diacyl-sn-glycerol ditetradecanoyl  (cytosol)

37. myristoyl-UDP-glucosyltransferase (monoglucosyl)
   UDP-glucose + 1,2-Diacyl-sn-glycerol ditetradecanoyl <-> UDP + Monoglucosyl-1,2 dimyristoylglycerol  (cytosol)
   Genes: 272563.8.peg.2852

38. myristoyl-UDP-glucosyltransferase (diglucosyl)
   UDP-glucose + Monoglucosyl-1,2 dimyristoylglycerol <-> UDP + Diglucosyl-1,2 dimyristoylglycerol  (cytosol)
   Genes: 272563.8.peg.2852

39. Protein biosynthesis
   H2O + 20 ATP + 0.457 L-Lysyl-tRNA + 0.264 L-Alanyl-tRNA + 0.455 L-Leucyl-tRNA + 0.16 L-Arginyl-tRNA + 0.12 Gln-tRNA(Gln) + 0.314 Glycyl-tRNA(Gly) + 0.135 L-Methionyl-tRNA + 0.331 L-Seryl-tRNA(Ser) + 0.328 L-Valyl-tRNA(Val) + 0.137 L-Prolyl-tRNA(Pro) + 0.208 L-Tyrosyl-tRNA(Tyr) + 0.286 L-Aspartyl-tRNA(Asp) + 0.068 L-Histidyl-tRNA(His) + 0.248 L-Threonyl-tRNA(Thr) + 0.062 L-Cysteinyl-tRNA(Cys) + 0.498 L-Isoleucyl-tRNA(Ile) + 0.322 Asn-tRNA(Asn) + 0.219 L-Phenylalanyl-tRNA(Phe) + 0.032 L-Tryptophanyl-tRNA(Trp) + 0.367 Glu-tRNA(Gln) -> 20 ADP + 20 Phosphate + Protein biosynthesis  (cytosol)

40. methionyl aminopeptidase
   H2O + gly-asn-L -> Glycine + L-Asparagine  (cytosol)
   Genes: 272563.8.peg.1673 or 272563.8.peg.106 or 272563.8.peg.1365 or 272563.8.peg.2607 or 272563.8.peg.2736 or 272563.8.peg.2464

41. Glycine reductase, EC 1.21.4.2
   Phosphate + Glycine + H+ + trdrd <-> H2O + NH3 + Acetylphosphate + trdox  (cytosol)
   Genes: 272563.8.peg.2469

42. Gly-Phe aminopeptidase, EC 3.4.11.2
   H2O + Gly-Phe -> Glycine + L-Phenylalanine  (cytosol)
   Genes: 272563.8.peg.1365 or 272563.8.peg.2607 or 272563.8.peg.2736 or 272563.8.peg.2464

43. 5-formyltetrahydrofolate cyclo-ligase
   2 H2O + ATP + 10-Formyltetrahydrofolate <-> O2 + ADP + Phosphate + H+ + 5-Methyltetrahydrofolate  (cytosol)

44. aminopeptidase (ala-gly)
   2 H2O + L-ala-gly -> Glycine + L-Alanine + 5 H+  (cytosol)
   Genes: 272563.8.peg.1365 or 272563.8.peg.2607 or 272563.8.peg.2736 or 272563.8.peg.2464

45. Ala-His aminopeptidase, EC 3.4.13.18
   H2O + Ala-His -> L-Alanine + L-Histidine  (cytosol)
   Genes: 272563.8.peg.106 or 272563.8.peg.1673 or 272563.8.peg.1365 or 272563.8.peg.2464 or 272563.8.peg.2607 or 272563.8.peg.2736

46. Gly-Met aminopeptidase, EC 3.4.13.18
   H2O + Gly-Met -> Glycine + L-Methionine  (cytosol)
   Genes: 272563.8.peg.106 or 272563.8.peg.1673 or 272563.8.peg.1365 or 272563.8.peg.2464 or 272563.8.peg.2607 or 272563.8.peg.2736

47. pyruvate ferredoxin oxidoreductase, EC 1.2.7.1
   CO2 + Acetyl-CoA + H+ + Reducedferredoxin <-> CoA + Pyruvate + Oxidizedferredoxin  (cytosol)
   Genes: 272563.8.peg.2806

48. indolepyruvate ferredoxin oxidoreductase (hydroxyphenylpyvurate)
   CoA + p-hydroxyphenylpyruvate + 2 Oxidizedferredoxin -> CO2 + 4-Hydroxyphenylacetyl-CoA + 2 Reducedferredoxin  (cytosol)
   Genes: 272563.8.peg.2313 and 272563.8.peg.2314

49. Cofactor Pool
   0.005 ATP + 0.005 NAD + 0.005 NADH + 0.005 NADPH + 0.005 NADP + 0.005 ADP + 0.5 Phosphate + 0.0005 CoA + 0.005 PPi + 0.0005 FAD + 0.005 Acetyl-CoA + 0.005 Mn2+ + 0.005 GDP + 0.005 GTP + 0.005 Ca2+ + 0.005 Cl- + 0.005 BIOT + 0.005 Nicotinamide + 0.005 Co2+ + 0.005 K+ + 0.005 Riboflavin + 0.005 Mg + 0.005 Pyridoxol + 0.005 Thiamin + 0.005 Folate + 0.005 ABEE + 0.005 PAN + 0.005 Na+ + 0.005 Fe2+ -> Cofactor Pool  (cytosol)

50. Fatty acid oxidation (n-C16:1)
   7 H2O + ATP + 7 NAD + 8 CoA + 6 FAD + hexadecenoate -> 7 NADH + PPi + AMP + 8 Acetyl-CoA + 2 H+ + 6 FADH2  (cytosol)

51. b-ketoacyl synthetase (n-C16:1)
   13 NADPH + Acetyl-CoA + 19 H+ + 7 Malonyl-CoA <-> 6 H2O + 13 NADP + 8 CoA + 7 CO2 + hexadecenoate  (cytosol)

Genes: 272563.8.peg.1473, 272563.8.peg.1743, 272563.8.peg.1101, 272563.8.peg.2806, 272563.8.peg.1394, 272563.8.peg.2852, 272563.8.peg.3208, 272563.8.peg.3438, 272563.8.peg.2247, 272563.8.peg.2313, 272563.8.peg.2314, 272563.8.peg.2469, 272563.8.peg.172, 272563.8.peg.262, 272563.8.peg.2775, 272563.8.peg.1673, 272563.8.peg.106, 272563.8.peg.1365, 272563.8.peg.2607, 272563.8.peg.2736, 272563.8.peg.2464